Pathway: Carbon metabolism - Pseudoxanthomonas japonensis
KEGG pathway pjp01200
Organism: Pseudoxanthomonas japonensis (Prokaryotes > Bacteria > other Gammaproteobacteria > Pseudoxanthomonas)
The steps and any description are KEGG's general ones. This genome's genes are matched to them by orthology.
Only part of this genome's gene assignments is listed here.
Class: Pathway map

[Pentose phosphate pathway (Pentose phosphate cycle) (module M00004, complete in this genome)]
(1) beta-D-Glucose 6-phosphate => D-Glucono-1,5-lactone 6-phosphate. beta-D-Glucose 6-phosphate + NADP+ <=> D-Glucono-1,5-lactone 6-phosphate + NADPH + H+ (R02736, EC 1.1.1.363, 1.1.1.49). Catalysed by glucose-6-phosphate 1-dehydrogenase: zwf (LAG73_18160). Alternatively: beta-D-Glucose 6-phosphate + NAD+ <=> D-Glucono-1,5-lactone 6-phosphate + NADH + H+ (R10907, EC 1.1.1.363). Catalysed by glucose-6-phosphate 1-dehydrogenase: zwf.
(2) D-Glucono-1,5-lactone 6-phosphate => 6-Phospho-D-gluconate. D-Glucono-1,5-lactone 6-phosphate + H2O <=> 6-Phospho-D-gluconate (R02035, EC 3.1.1.31). Catalysed by 6-phosphogluconolactonase: pgl (LAG73_18155).
(3) 6-Phospho-D-gluconate => D-Ribulose 5-phosphate. 6-Phospho-D-gluconate + NADP+ <=> D-Ribulose 5-phosphate + CO2 + NADPH + H+ (R01528, EC 1.1.1.44). Catalysed by 6-phosphogluconate dehydrogenase: gnd (LAG73_01435). Alternatively: 6-Phospho-D-gluconate + NAD+ <=> D-Ribulose 5-phosphate + CO2 + NADH + H+ (R10221, EC 1.1.1.343). Catalysed by 6-phosphogluconate dehydrogenase: gnd.
(4) D-Ribulose 5-phosphate <=> D-Xylulose 5-phosphate (R01529, EC 5.1.3.1). Catalysed by ribulose-phosphate 3-epimerase: rpe (LAG73_14330).
(5) From the product of step 3: D-Ribulose 5-phosphate <=> D-Ribose 5-phosphate. D-Ribose 5-phosphate <=> D-Ribulose 5-phosphate (R01056, EC 5.3.1.6). Catalysed by ribose 5-phosphate isomerase A: rpiA (LAG73_01655).
(6) D-Ribose 5-phosphate + D-Xylulose 5-phosphate <=> Sedoheptulose 7-phosphate + D-Glyceraldehyde 3-phosphate. Sedoheptulose 7-phosphate + D-Glyceraldehyde 3-phosphate <=> D-Ribose 5-phosphate + D-Xylulose 5-phosphate (R01641, EC 2.2.1.1). Catalysed by transketolase: tkt (LAG73_01875).
(7) Sedoheptulose 7-phosphate + D-Glyceraldehyde 3-phosphate <=> D-Erythrose 4-phosphate + D-Fructose 6-phosphate (R08575, EC 2.2.1.2). Catalysed by transaldolase: LAG73_13010.
(8) D-Erythrose 4-phosphate + D-Xylulose 5-phosphate <=> D-Fructose 6-phosphate + D-Glyceraldehyde 3-phosphate. D-Fructose 6-phosphate + D-Glyceraldehyde 3-phosphate <=> D-Erythrose 4-phosphate + D-Xylulose 5-phosphate (R01067, EC 2.2.1.1). Catalysed by transketolase: tkt.
(9) D-Fructose 6-phosphate <=> alpha-D-Glucose 6-phosphate. alpha-D-Glucose 6-phosphate <=> D-Fructose 6-phosphate (R13199, EC 5.3.1.9). Catalysed by glucose-6-phosphate isomerase: pgi (LAG73_04885).
(10) alpha-D-Glucose 6-phosphate <=> beta-D-Glucose 6-phosphate (R02739, EC 5.3.1.9). Catalysed by glucose-6-phosphate isomerase: pgi.

[Glycolysis (Embden-Meyerhof pathway), glucose => pyruvate (module M00001, complete in this genome)]
(1) alpha-D-Glucose => alpha-D-Glucose 6-phosphate. ATP + alpha-D-Glucose <=> ADP + alpha-D-Glucose 6-phosphate (R01786, EC 2.7.1.2). Catalysed by glucokinase: glk (LAG73_06080), LAG73_07950, LAG73_18970.
(2) alpha-D-Glucose 6-phosphate <=> D-Fructose 6-phosphate. Reaction R13199 (pgi), as in step 9 of module M00004.
(3) D-Fructose 6-phosphate => D-Fructose 1,6-bisphosphate. ATP + D-Fructose 6-phosphate <=> ADP + D-Fructose 1,6-bisphosphate (R00756, EC 2.7.1.11). Catalysed by ATP-dependent phosphofructokinase / diphosphate-dependent phosphofructokinase: LAG73_01570.
(4) D-Fructose 1,6-bisphosphate <=> Glycerone phosphate + D-Glyceraldehyde 3-phosphate (R01068, EC 4.1.2.13). Catalysed by fructose-bisphosphate aldolase, class I: LAG73_01960.
(5) Glycerone phosphate <=> D-Glyceraldehyde 3-phosphate. D-Glyceraldehyde 3-phosphate <=> Glycerone phosphate (R01015, EC 5.3.1.1). Catalysed by triosephosphate isomerase (TIM): tpiA (LAG73_05110).
(6) D-Glyceraldehyde 3-phosphate <=> 3-Phospho-D-glyceroyl phosphate. D-Glyceraldehyde 3-phosphate + Orthophosphate + NAD+ <=> 3-Phospho-D-glyceroyl phosphate + NADH + H+ (R01061, EC 1.2.1.12). Catalysed by glyceraldehyde 3-phosphate dehydrogenase (phosphorylating): gap (LAG73_01925).
(7) 3-Phospho-D-glyceroyl phosphate <=> 3-Phospho-D-glycerate. ATP + 3-Phospho-D-glycerate <=> ADP + 3-Phospho-D-glyceroyl phosphate (R01512, EC 2.7.2.3). Catalysed by phosphoglycerate kinase: LAG73_01940.
(8) 3-Phospho-D-glycerate <=> 2-Phospho-D-glycerate. 2-Phospho-D-glycerate <=> 3-Phospho-D-glycerate (R01518, EC 5.4.2.12). Catalysed by 2,3-bisphosphoglycerate-independent phosphoglycerate mutase: gpmI (LAG73_18765).
(9) 2-Phospho-D-glycerate <=> Phosphoenolpyruvate. 2-Phospho-D-glycerate <=> Phosphoenolpyruvate + H2O (R00658, EC 4.2.1.11). Catalysed by enolase 1/2/3: eno (LAG73_11700).
(10) Phosphoenolpyruvate => Pyruvate. ATP + Pyruvate <=> ADP + Phosphoenolpyruvate (R00200, EC 2.7.1.40). Catalysed by pyruvate kinase: pyk (LAG73_01950).

[Citrate cycle (TCA cycle, Krebs cycle) (module M00009, complete in this genome)]
(1) Acetyl-CoA + Oxaloacetate <=> Citrate. Citrate + CoA <=> Acetyl-CoA + H2O + Oxaloacetate (R00351, EC 2.3.3.1, 2.3.3.5). Catalysed by citrate synthase: LAG73_01800, LAG73_12430; 2-methylcitrate synthase: prpC (LAG73_12420).
(2) Citrate => Isocitrate. Citrate <=> cis-Aconitate + H2O (R01325, EC 4.2.1.3). Catalysed by aconitate hydratase: acnA (LAG73_06855); aconitate hydratase 2 / 2-methylisocitrate dehydratase: acnB (LAG73_06900). Then: Isocitrate <=> cis-Aconitate + H2O (R01900, EC 4.2.1.3). Catalysed by aconitate hydratase: acnA; aconitate hydratase 2 / 2-methylisocitrate dehydratase: acnB. Alternatively: Citrate <=> Isocitrate (R01324, EC 4.2.1.3). Catalysed by aconitate hydratase: acnA; aconitate hydratase 2 / 2-methylisocitrate dehydratase: acnB.
(3) Isocitrate => 2-Oxoglutarate. Isocitrate + NADP+ <=> Oxalosuccinate + NADPH + H+ (R01899, EC 1.1.1.42). Catalysed by isocitrate dehydrogenase: icd (LAG73_17285). Then: Oxalosuccinate <=> 2-Oxoglutarate + CO2 (R00268, EC 1.1.1.42). Catalysed by isocitrate dehydrogenase: icd. Alternatively: Isocitrate + NADP+ <=> 2-Oxoglutarate + CO2 + NADPH + H+ (R00267, EC 1.1.1.42). Catalysed by isocitrate dehydrogenase: icd. Alternatively: Isocitrate + NAD+ <=> 2-Oxoglutarate + CO2 + NADH + H+ (R00709, EC 1.1.1.41). Catalysed by isocitrate dehydrogenase (NAD+): LAG73_10625.
(4) 2-Oxoglutarate + Enzyme N6-(lipoyl)lysine => [Dihydrolipoyllysine-residue succinyltransferase] S-succinyldihydrolipoyllysine. 2-Oxoglutarate + Thiamin diphosphate <=> 3-Carboxy-1-hydroxypropyl-ThPP + CO2 (R00621, EC 1.2.4.2). Catalysed by 2-oxoglutarate dehydrogenase E1 component: LAG73_06195. Then: 3-Carboxy-1-hydroxypropyl-ThPP + Enzyme N6-(lipoyl)lysine <=> [Dihydrolipoyllysine-residue succinyltransferase] S-succinyldihydrolipoyllysine + Thiamin diphosphate (R03316, EC 1.2.4.2). Catalysed by 2-oxoglutarate dehydrogenase E1 component: LAG73_06195. Alternatively: 2-Oxoglutarate + Enzyme N6-(lipoyl)lysine <=> [Dihydrolipoyllysine-residue succinyltransferase] S-succinyldihydrolipoyllysine + CO2 (R01700, EC 1.2.4.2). Catalysed by 2-oxoglutarate dehydrogenase E1 component: LAG73_06195.
(5) [Dihydrolipoyllysine-residue succinyltransferase] S-succinyldihydrolipoyllysine => Succinyl-CoA + Enzyme N6-(dihydrolipoyl)lysine. Succinyl-CoA + Enzyme N6-(dihydrolipoyl)lysine <=> CoA + [Dihydrolipoyllysine-residue succinyltransferase] S-succinyldihydrolipoyllysine (R02570, EC 2.3.1.61). Catalysed by 2-oxoglutarate dehydrogenase E2 component (dihydrolipoamide succinyltransferase): sucB (LAG73_06190).
(6) Enzyme N6-(dihydrolipoyl)lysine => Enzyme N6-(lipoyl)lysine. Enzyme N6-(dihydrolipoyl)lysine + NAD+ <=> Enzyme N6-(lipoyl)lysine + NADH + H+ (R07618, EC 1.8.1.4). Catalysed by dihydrolipoyl dehydrogenase: lpdA (LAG73_06185), lpdA (LAG73_19630).
(7) Succinyl-CoA <=> Succinate. ATP + Succinate + CoA <=> ADP + Orthophosphate + Succinyl-CoA (R00405, EC 6.2.1.5). Catalysed by succinyl-CoA synthetase alpha subunit: sucD (LAG73_13600); succinyl-CoA synthetase beta subunit: sucC (LAG73_13605). Alternatively: Succinyl-CoA + Acetate <=> Acetyl-CoA + Succinate (R10343, EC 2.8.3.18). Catalysed by succinyl-CoA:acetate CoA-transferase: LAG73_00825.
(8) Succinate <=> Fumarate. Quinone + Succinate <=> Hydroquinone + Fumarate (R02164, EC 1.3.5.1). Catalysed by succinate dehydrogenase flavoprotein subunit: sdhA (LAG73_05600); succinate dehydrogenase iron-sulfur subunit: LAG73_05605; succinate dehydrogenase cytochrome b subunit: sdhC (LAG73_05590); succinate dehydrogenase membrane anchor subunit: sdhD (LAG73_05595).
(9) Fumarate <=> (S)-Malate. (S)-Malate <=> Fumarate + H2O (R01082, EC 4.2.1.2). Catalysed by fumarate hydratase, class I: LAG73_05470; fumarate hydratase, class II: LAG73_06225.
(10) (S)-Malate <=> Oxaloacetate. (S)-Malate + NAD+ <=> Oxaloacetate + NADH + H+ (R00342, EC 1.1.1.37). Catalysed by malate dehydrogenase: LAG73_12445.

[Methylcitrate cycle (module M00982, complete in this genome)]
(1) Oxaloacetate + Propanoyl-CoA <=> 2-Methylcitrate. 2-Methylcitrate + CoA <=> Propanoyl-CoA + Oxaloacetate + H2O (R00931, EC 2.3.3.5). Catalysed by 2-methylcitrate synthase: prpC.
(2) 2-Methylcitrate => 2-Methyl-trans-aconitate. 2-Methylcitrate <=> 2-Methyl-trans-aconitate + H2O (R11263, EC 4.2.1.117). Catalysed by 2-methylcitrate dehydratase (2-methyl-trans-aconitate forming): acnD (LAG73_12415).
(3) 2-Methyl-trans-aconitate <=> (Z)-But-2-ene-1,2,3-tricarboxylate (R11264, EC 5.3.3.-). Catalysed by 2-methylaconitate isomerase: prpF (LAG73_12405).
* Alternative to steps 2-3: 2-Methylcitrate => (Z)-But-2-ene-1,2,3-tricarboxylate. 2-Methylcitrate <=> (Z)-But-2-ene-1,2,3-tricarboxylate + H2O (R04424, EC 4.2.1.79). Catalysed by 2-methylcitrate dehydratase: LAG73_12340.
(4) (Z)-But-2-ene-1,2,3-tricarboxylate <=> (2S,3R)-3-Hydroxybutane-1,2,3-tricarboxylate. (2S,3R)-3-Hydroxybutane-1,2,3-tricarboxylate <=> (Z)-But-2-ene-1,2,3-tricarboxylate + H2O (R04425, EC 4.2.1.99). Catalysed by aconitate hydratase 2 / 2-methylisocitrate dehydratase: acnB; aconitate hydratase A / 2-methylisocitrate dehydratase: acnA.
(5) (2S,3R)-3-Hydroxybutane-1,2,3-tricarboxylate <=> Succinate. (2S,3R)-3-Hydroxybutane-1,2,3-tricarboxylate <=> Pyruvate + Succinate (R00409, EC 4.1.3.30). Catalysed by isocitrate/methylisocitrate lyase: aceA (LAG73_16530); methylisocitrate lyase: prpB (LAG73_12425).
(6) Succinate <=> Fumarate. Reaction R02164 (sdhA, LAG73_05605, sdhC, sdhD), as in step 8 of module M00009.
(7) Fumarate <=> (S)-Malate. Reaction R01082 (LAG73_05470, LAG73_06225), as in step 9 of module M00009.
(8) (S)-Malate <=> Oxaloacetate. Reaction R00342 (LAG73_12445), as in step 10 of module M00009.

[Glyoxylate cycle (module M00012, complete in this genome)]
(1) Acetyl-CoA + Oxaloacetate <=> Citrate. Reaction R00351 (LAG73_01800, LAG73_12430, prpC), as in step 1 of module M00009.
(2) Citrate => cis-Aconitate. Reaction R01325 (acnA, acnB), as in step 2 of module M00009.
(3) cis-Aconitate => Isocitrate. Reaction R01900 (acnA, acnB), as in step 2 of module M00009.
(4) Isocitrate => Glyoxylate. Isocitrate <=> Succinate + Glyoxylate (R00479, EC 4.1.3.1). Catalysed by isocitrate/methylisocitrate lyase: aceA.
(5) Acetyl-CoA + Glyoxylate <=> (S)-Malate. (S)-Malate + CoA <=> Acetyl-CoA + H2O + Glyoxylate (R00472, EC 2.3.3.9). Catalysed by malate synthase: aceB (LAG73_16535).
(6) (S)-Malate <=> Oxaloacetate. Reaction R00342 (LAG73_12445), as in step 10 of module M00009.

[Entner-Doudoroff pathway, glucose-6P => glyceraldehyde-3P + pyruvate (module M00008, complete in this genome)]
(1) beta-D-Glucose 6-phosphate => D-Glucono-1,5-lactone 6-phosphate. Reaction R02736 (zwf), as in step 1 of module M00004.
(2) D-Glucono-1,5-lactone 6-phosphate => 6-Phospho-D-gluconate. Reaction R02035 (pgl), as in step 2 of module M00004.
(3) 6-Phospho-D-gluconate => 2-Dehydro-3-deoxy-6-phospho-D-gluconate. 6-Phospho-D-gluconate <=> 2-Dehydro-3-deoxy-6-phospho-D-gluconate + H2O (R02036, EC 4.2.1.12). Catalysed by phosphogluconate dehydratase: edd (LAG73_06075).
(4) 2-Dehydro-3-deoxy-6-phospho-D-gluconate <=> D-Glyceraldehyde 3-phosphate + Pyruvate (R05605, EC 4.1.2.14). Catalysed by 2-dehydro-3-deoxyphosphogluconate aldolase / (4S)-4-hydroxy-2-oxoglutarate aldolase: LAG73_06070.

[Glycine cleavage system (module M00621, complete in this genome)]
(1) Glycine + Lipoylprotein <=> [Protein]-S8-aminomethyldihydrolipoyllysine + CO2 (R03425, EC 1.4.4.2). Catalysed by glycine cleavage system P protein (glycine dehydrogenase): gcvP (LAG73_11490).
(2) [Protein]-S8-aminomethyldihydrolipoyllysine + Tetrahydrofolate <=> Dihydrolipoylprotein + 5,10-Methylenetetrahydrofolate + Ammonia (R04125, EC 2.1.2.10). Catalysed by glycine cleavage system T protein (aminomethyltransferase): gcvT (LAG73_02365).
(3) Dihydrolipoylprotein => Lipoylprotein. Dihydrolipoylprotein + NAD+ <=> Lipoylprotein + NADH + H+ (R03815, EC 1.8.1.4). Catalysed by dihydrolipoyl dehydrogenase: lpdA.
(4) From the substrate of step 2: Glycine + Tetrahydrofolate => Ammonia + 5,10-Methylenetetrahydrofolate. Glycine + Tetrahydrofolate + NAD+ <=> 5,10-Methylenetetrahydrofolate + Ammonia + CO2 + NADH + H+ (R01221, EC 1.4.1.27). Catalysed by glycine cleavage system P protein (glycine dehydrogenase): gcvP; dihydrolipoyl dehydrogenase: lpdA; glycine cleavage system T protein (aminomethyltransferase): gcvT; glycine cleavage system H protein: gcvH (LAG73_02370).

[Reductive pentose phosphate cycle (Calvin cycle) (module M00165, partly present)]
(1) CO2 + D-Ribulose 1,5-bisphosphate => 3-Phospho-D-glycerate. Reaction R00024.
(2) 3-Phospho-D-glycerate <=> 3-Phospho-D-glyceroyl phosphate. Reaction R01512 (LAG73_01940), as in step 7 of module M00001.
(3) 3-Phospho-D-glyceroyl phosphate <=> D-Glyceraldehyde 3-phosphate. Reaction R01061 (gap), as in step 6 of module M00001.
(4) D-Glyceraldehyde 3-phosphate <=> Glycerone phosphate. Reaction R01015 (tpiA), as in step 5 of module M00001.
(5) D-Glyceraldehyde 3-phosphate + Glycerone phosphate <=> D-Fructose 1,6-bisphosphate. Reaction R01068 (LAG73_01960), as in step 4 of module M00001.
(6) D-Fructose 1,6-bisphosphate => D-Fructose 6-phosphate. D-Fructose 1,6-bisphosphate + H2O <=> D-Fructose 6-phosphate + Orthophosphate (R00762, EC 3.1.3.11). Catalysed by fructose-1,6-bisphosphatase I: LAG73_17520.
(7) D-Fructose 6-phosphate + D-Glyceraldehyde 3-phosphate <=> D-Erythrose 4-phosphate + D-Xylulose 5-phosphate. Reaction R01067 (tkt), as in step 8 of module M00004.
(8) D-Erythrose 4-phosphate + Glycerone phosphate => Sedoheptulose 1,7-bisphosphate. Sedoheptulose 1,7-bisphosphate <=> Glycerone phosphate + D-Erythrose 4-phosphate (R01829, EC 4.1.2.13). Catalysed by fructose-bisphosphate aldolase, class I: LAG73_01960.
(9) From the product of step 7: D-Erythrose 4-phosphate + D-Fructose 6-phosphate <=> Sedoheptulose 7-phosphate + D-Glyceraldehyde 3-phosphate. Reaction R08575 (LAG73_13010), as in step 7 of module M00004.
(10) From the product of step 8: Sedoheptulose 1,7-bisphosphate => Sedoheptulose 7-phosphate. Reaction R01845.
(11) Sedoheptulose 7-phosphate + D-Glyceraldehyde 3-phosphate <=> D-Ribose 5-phosphate + D-Xylulose 5-phosphate. Reaction R01641 (tkt), as in step 6 of module M00004.
(12) D-Ribose 5-phosphate <=> D-Ribulose 5-phosphate. Reaction R01056 (rpiA), as in step 5 of module M00004.
(13) From the product of step 11: D-Xylulose 5-phosphate <=> D-Ribulose 5-phosphate. Reaction R01529 (rpe), as in step 4 of module M00004.
(14) D-Ribulose 5-phosphate => D-Ribulose 1,5-bisphosphate. Reaction R01523.

[Serine biosynthesis, glycerate-3P => serine (module M00020, partly present)]
(1) 3-Phospho-D-glycerate => 3-Phosphonooxypyruvate. 3-Phospho-D-glycerate + NAD+ <=> 3-Phosphonooxypyruvate + NADH + H+ (R01513, EC 1.1.1.95). Catalysed by D-3-phosphoglycerate dehydrogenase / 2-oxoglutarate reductase: serA (LAG73_09400).
(2) 3-Phosphonooxypyruvate => O-Phospho-L-serine. O-Phospho-L-serine + 2-Oxoglutarate <=> 3-Phosphonooxypyruvate + L-Glutamate (R04173, EC 2.6.1.52). Catalysed by phosphoserine aminotransferase: serC (LAG73_08635).
(3) O-Phospho-L-serine => L-Serine. Reaction R00582.

[C4-dicarboxylic acid cycle, NADP - malic enzyme type (module M00172, partly present)]
(1) Phosphoenolpyruvate => Oxaloacetate. Orthophosphate + Oxaloacetate <=> H2O + Phosphoenolpyruvate + CO2 (R00345, EC 4.1.1.31). Catalysed by phosphoenolpyruvate carboxylase: ppc (LAG73_02195).
(2) Oxaloacetate <=> (S)-Malate. Reaction R00343.
(3) (S)-Malate <=> Pyruvate + CO2. (S)-Malate + NADP+ <=> Pyruvate + CO2 + NADPH + H+ (R00216, EC 1.1.1.40). Catalysed by malate dehydrogenase (oxaloacetate-decarboxylating)(NADP+): LAG73_19230.
(4) Pyruvate => Phosphoenolpyruvate. Reaction R00206.

[Further reactions]
* Acetyl-CoA => Malonyl-CoA. ATP + Acetyl-CoA + HCO3- <=> ADP + Orthophosphate + Malonyl-CoA (R00742, EC 6.4.1.2). Catalysed by acetyl-CoA carboxylase, biotin carboxylase subunit: accC (LAG73_00740); acetyl-CoA carboxylase carboxyl transferase subunit alpha: LAG73_03990; acetyl-CoA carboxylase carboxyl transferase subunit beta: accD (LAG73_05090); acetyl-CoA carboxylase biotin carboxyl carrier protein: accB (LAG73_00750).
* 3-Hydroxypropionyl-CoA => Propenoyl-CoA. 3-Hydroxypropionyl-CoA <=> Propenoyl-CoA + H2O (R03045, EC 4.2.1.17). Catalysed by 3-hydroxyacyl-CoA dehydrogenase / enoyl-CoA hydratase / 3-hydroxybutyryl-CoA epimerase: LAG73_10080.
* Crotonoyl-CoA <=> (S)-3-Hydroxybutanoyl-CoA. (S)-3-Hydroxybutanoyl-CoA <=> Crotonoyl-CoA + H2O (R03026, EC 4.2.1.150, 4.2.1.17). Catalysed by short-chain-enoyl-CoA hydratase: LAG73_04245; 3-hydroxyacyl-CoA dehydrogenase / enoyl-CoA hydratase / 3-hydroxybutyryl-CoA epimerase: LAG73_10080.
* (S)-3-Hydroxybutanoyl-CoA <=> Acetoacetyl-CoA. (S)-3-Hydroxybutanoyl-CoA + NAD+ <=> Acetoacetyl-CoA + NADH + H+ (R01975, EC 1.1.1.35). Catalysed by 3-hydroxyacyl-CoA dehydrogenase / enoyl-CoA hydratase / 3-hydroxybutyryl-CoA epimerase: LAG73_10080; 3-hydroxyacyl-CoA dehydrogenase: LAG73_08325.
* Acetoacetyl-CoA <=> Acetyl-CoA. 2 Acetyl-CoA <=> CoA + Acetoacetyl-CoA (R00238, EC 2.3.1.9). Catalysed by acetyl-CoA C-acetyltransferase: LAG73_09280, LAG73_18535.
* Pyruvate => Phosphoenolpyruvate. ATP + Pyruvate + H2O <=> AMP + Phosphoenolpyruvate + Orthophosphate (R00199, EC 2.7.9.2). Catalysed by pyruvate, water dikinase: ppsA (LAG73_08160).
* Acetoacetyl-CoA <=> (R)-3-Hydroxybutanoyl-CoA. (R)-3-Hydroxybutanoyl-CoA + NADP+ <=> Acetoacetyl-CoA + NADPH + H+ (R01977, EC 1.1.1.36). Catalysed by acetoacetyl-CoA reductase: LAG73_09735, phbB (LAG73_09745).
* Hydrogen peroxide => Oxygen. 2 Hydrogen peroxide <=> Oxygen + 2 H2O (R00009, EC 1.11.1.6). Catalysed by catalase: LAG73_01140.
* Glycine => L-Serine. 5,10-Methylenetetrahydrofolate + Glycine + H2O <=> Tetrahydrofolate + L-Serine (R00945, EC 2.1.2.1). Catalysed by glycine hydroxymethyltransferase: LAG73_13870.
* D-Glycerate => 3-Phospho-D-glycerate. ATP + D-Glycerate <=> ADP + 3-Phospho-D-glycerate (R01514, EC 2.7.1.31). Catalysed by D-glycerate 3-kinase: LAG73_02650.
* Acetate => Acetyl-CoA. ATP + Acetate + CoA <=> AMP + Diphosphate + Acetyl-CoA (R00235, EC 6.2.1.1). Catalysed by acetyl-CoA synthetase: acs (LAG73_17000).
* 10-Formyltetrahydrofolate => 5,10-Methenyltetrahydrofolate. 5,10-Methenyltetrahydrofolate + H2O <=> 10-Formyltetrahydrofolate + H+ (R01655, EC 3.5.4.9). Catalysed by methylenetetrahydrofolate dehydrogenase (NADP+) / methenyltetrahydrofolate cyclohydrolase: folD (LAG73_08235).
* 5,10-Methenyltetrahydrofolate => 5,10-Methylenetetrahydrofolate. 5,10-Methylenetetrahydrofolate + NADP+ <=> 5,10-Methenyltetrahydrofolate + NADPH (R01220, EC 1.5.1.5). Catalysed by methylenetetrahydrofolate dehydrogenase (NADP+) / methenyltetrahydrofolate cyclohydrolase: folD.
* 5,10-Methylenetetrahydrofolate => 5-Methyltetrahydrofolate. 5-Methyltetrahydrofolate + NAD+ <=> 5,10-Methylenetetrahydrofolate + NADH + H+ (R07168, EC 1.5.1.54). Catalysed by methylenetetrahydrofolate reductase (NADH): metF (LAG73_02170).
* 3-Oxopropanoate => Acetyl-CoA. 3-Oxopropanoate + CoA + NAD+ <=> Acetyl-CoA + CO2 + NADH + H+ (R00705, EC 1.2.1.18, 1.2.1.27). Catalysed by malonate-semialdehyde dehydrogenase (acetylating) / methylmalonate-semialdehyde dehydrogenase: LAG73_10885.
* 3-Oxopropanoate => Acetyl-CoA. 3-Oxopropanoate + CoA + NADP+ <=> Acetyl-CoA + CO2 + NADPH + H+ (R00706, EC 1.2.1.18). Catalysed by malonate-semialdehyde dehydrogenase (acetylating) / methylmalonate-semialdehyde dehydrogenase: LAG73_10885.
* 2-Dehydro-3-deoxy-D-gluconate => 2-Dehydro-3-deoxy-6-phospho-D-gluconate. ATP + 2-Dehydro-3-deoxy-D-gluconate <=> ADP + 2-Dehydro-3-deoxy-6-phospho-D-gluconate (R01541, EC 2.7.1.45). Catalysed by 2-dehydro-3-deoxygluconokinase: LAG73_14660.
* O-Acetyl-L-serine + Hydrogen sulfide => L-Cysteine. O-Acetyl-L-serine + Hydrogen sulfide <=> L-Cysteine + Acetate (R00897, EC 2.5.1.47). Catalysed by cysteine synthase: cysK (LAG73_01990), LAG73_04845.
* D-Ribose 5-phosphate <=> 5-Phospho-alpha-D-ribose 1-diphosphate. ATP + D-Ribose 5-phosphate <=> AMP + 5-Phospho-alpha-D-ribose 1-diphosphate (R01049, EC 2.7.6.1). Catalysed by ribose-phosphate pyrophosphokinase: LAG73_12725.
* Pyruvate => Acetyl-CoA. Pyruvate + CoA + NAD+ <=> Acetyl-CoA + CO2 + NADH + H+ (R00209, EC 1.2.1.104). Catalysed by pyruvate dehydrogenase E1 component: aceE (LAG73_19255); dihydrolipoyl dehydrogenase: lpdA; pyruvate dehydrogenase E2 component (dihydrolipoyllysine-residue acetyltransferase): LAG73_19625.
* Crotonoyl-CoA => Butanoyl-CoA. Butanoyl-CoA + NAD+ <=> Crotonoyl-CoA + NADH + H+ (R01171, EC 1.3.1.44). Catalysed by enoyl-[acyl-carrier protein] reductase / trans-2-enoyl-CoA reductase (NAD+): LAG73_17665.
* 2-Oxoglutarate => Succinyl-CoA. 2-Oxoglutarate + CoA + NAD+ <=> Succinyl-CoA + CO2 + NADH + H+ (R08549, EC 1.2.1.105). Catalysed by 2-oxoglutarate dehydrogenase E1 component: LAG73_06195; dihydrolipoyl dehydrogenase: lpdA; 2-oxoglutarate dehydrogenase E2 component (dihydrolipoamide succinyltransferase): sucB.
* alpha-D-Glucose 6-phosphate <=> beta-D-Fructose 6-phosphate (R02740, EC 5.3.1.9). Catalysed by glucose-6-phosphate isomerase: pgi.
* L-Serine => Ammonia + Pyruvate. L-Serine <=> Pyruvate + Ammonia (R00220, EC 4.3.1.17, 4.3.1.19). Catalysed by L-serine dehydratase: LAG73_02570; threonine dehydratase: LAG73_14780, LAG73_18350.
* Formaldehyde => Formate. S-Formylglutathione + H2O <=> Formate + Glutathione (R00527, EC 3.1.2.12). Catalysed by S-formylglutathione hydrolase: fghA (LAG73_19100).
* Formaldehyde => Formate. S-(Hydroxymethyl)glutathione + NAD+ <=> S-Formylglutathione + NADH + H+ (R06983, EC 1.1.1.284). Catalysed by S-(hydroxymethyl)glutathione dehydrogenase / alcohol dehydrogenase: LAG73_19095.

[Modules complete in this genome]
* Citrate cycle, first carbon oxidation, oxaloacetate => 2-oxoglutarate (M00010)
* Citrate cycle, second carbon oxidation, 2-oxoglutarate => oxaloacetate (M00011)
* Glyoxylate cycle (M00012)
* Glycolysis, core module involving three-carbon compounds (M00002)
* Pentose phosphate pathway (Pentose phosphate cycle) (M00004)
* PRPP biosynthesis, ribose-5P => PRPP (M00005)
* Pentose phosphate pathway, oxidative phase, glucose-6P => ribulose-5P (M00006)
* Glycolysis (Embden-Meyerhof pathway), glucose => pyruvate (M00001)
* Pentose phosphate pathway, non-oxidative phase, fructose-6P => ribose-5P (M00007)
* Entner-Doudoroff pathway, glucose-6P => glyceraldehyde-3P + pyruvate (M00008)
* Citrate cycle (TCA cycle, Krebs cycle) (M00009)
* Glycine cleavage system (M00621)
* CAM (Crassulacean acid metabolism), dark (M00168)
* Pyruvate oxidation, pyruvate => acetyl-CoA (M00307)
* Methylcitrate cycle (M00982)
